Pathway: Two-component system - Mycobacterium tuberculosis CCDC5079
KEGG pathway mte02020
Organism: Mycobacterium tuberculosis CCDC5079 (Prokaryotes > Bacteria > Actinomycetota > Mycobacterium)
Projected from a reference pathway through KEGG orthologs, so not all of it need apply to this organism.
Class: Environmental Information Processing > Signal transduction

Interactions and regulation (reference wiring, genes placed by orthology):
- CCDC5079_0779 [narL] represses expression of CCDC5079_1448 [frdA], CCDC5079_1449 [frdB], CCDC5079_1450 [frdC] and CCDC5079_1451 [frdD].
- CCDC5079_0779 [narL] induces expression of CCDC5079_1073 [narG]/CCDC5079_1610 [narG], CCDC5079_1074 [narH], CCDC5079_1075 [narJ] and CCDC5079_1076 [narI].
- Orthophosphate is linked to CCDC5079_0459 [senX3] (relation type not given).
- CCDC5079_0459 [senX3] activates CCDC5079_0460 [regX3] by phosphorylation.
- CCDC5079_0460 [regX3] induces expression of CCDC5079_0857 [pstS]/CCDC5079_0861 [pstS]/CCDC5079_0863 [pstS] and CCDC5079_0459 [senX3].
- Potassium cation activates CCDC5079_0951 [kdpD].
- CCDC5079_0951 [kdpD] activates CCDC5079_0950 [kdpE] by phosphorylation.
- CCDC5079_0950 [kdpE] induces expression of CCDC5079_0952 [kdpA], CCDC5079_0953 [kdpB] and CCDC5079_0954 [kdpC].
- CCDC5079_0906 [mprB] activates CCDC5079_0905 [mprA] by phosphorylation.
- CCDC5079_0905 [mprA] induces expression of CCDC5079_0907 [pepD].
- CO is linked to CCDC5079_2887 [devS] (relation type not given).
- CCDC5079_2887 [devS] activates CCDC5079_2888 [devR] by phosphorylation.
- Nitric oxide is linked to CCDC5079_2887 [devS] (relation type not given).
- Oxygen is linked to CCDC5079_0832 [prrB] (relation type not given).
- CCDC5079_0832 [prrB] activates CCDC5079_0834 [prrA] by phosphorylation.
- CCDC5079_0955 [trcS] activates CCDC5079_0956 [trcR] by phosphorylation.
- CCDC5079_2995 [mtrB] activates CCDC5079_2996 [mtrA] by phosphorylation.
- CCDC5079_2996 [mtrA] induces expression of CCDC5079_0002 [dnaA].
- CCDC5079_2676 [glnD]/CCDC5079_2677 [glnD] activates CCDC5079_2678 [glnB].

Genes:
- CCDC5079_0459: two component system sensor histidine kinase senX3 [K07768; EC 2.7.13.3]
- CCDC5079_0460: two component sensory transduction protein RegX3 [K07776]
- CCDC5079_0857: phosphate ABC transporter, phosphate-binding protein [K02040]
- CCDC5079_0861: phosphate ABC transporter, phosphate-binding protein [K02040]
- CCDC5079_0863: phosphate ABC transporter, phosphate-binding protein [K02040]
- CCDC5079_1131: serine protease htrA [K04771; EC 3.4.21.107]
- CCDC5079_0951: sensor histidine kinase KdpD [K07646; EC 2.7.13.3]
- CCDC5079_0950: transcriptional regulatory protein kdpE [K07667]
- CCDC5079_0952: potassium-transporting ATPase subunit A kdpA [K01546]
- CCDC5079_0953: potassium-transporting ATPase subunit B [K01547; EC 7.2.2.6]
- CCDC5079_0954: potassium-transporting ATPase C subunit kdpC [K01548]
- CCDC5079_0906: two component sensor kinase MprB [K07653; EC 2.7.13.3]
- CCDC5079_0905: two component response transcriptional regulatory protein MprA [K07669]
- CCDC5079_0907: serine protease pepD [K08372; EC 3.4.21.-]
- CCDC5079_2995: two component system sensor transduction histidine kinase mtrB [K07654; EC 2.7.13.3]
- CCDC5079_2996: DNA-binding response regulator MtrA [K07670]
- CCDC5079_0002: chromosomal replication initiator protein DnaA [K02313]
- CCDC5079_0832: sensor histidine kinase [K07655; EC 2.7.13.3]
- CCDC5079_0834: two component response transcriptional regulatory protein PRRA [K07671]
- CCDC5079_0955: two component system sensor histidine kinase trcS [K07656; EC 2.7.13.3]
- CCDC5079_0956: DNA-binding response regulator TrcR [K07672]
- CCDC5079_0774: lipoprotein LpqR [K08641; EC 3.4.13.22]
- CCDC5079_2831: hypothetical protein [K01644; EC 4.1.3.34]
- CCDC5079_2302: citrate (Pro-3S)-lyase beta subunit [K01644; EC 4.1.3.34]
- CCDC5079_2157: malate dehydrogenase [K00027; EC 1.1.1.38]
- CCDC5079_0779: nitrate/nitrite response transcriptional regulatory protein narL [K07684]
- CCDC5079_1073: respiratory nitrate reductase subunit alpha NarG [K00370; EC 1.7.5.1, 1.7.99.-]
- CCDC5079_1610: nitrate reductase NarX [K00370; EC 1.7.5.1, 1.7.99.-]
- CCDC5079_1074: respiratory nitrate reductase subunit beta NarH [K00371; EC 1.7.5.1, 1.7.99.-]
- CCDC5079_1076: respiratory nitrate reductase subunit gamma NarI [K00374; EC 1.7.5.1, 1.7.99.-]
- CCDC5079_1075: respiratory nitrate reductase subunit delta narJ [K00373]
- CCDC5079_1448: fumarate reductase flavoprotein subunit [K00244; EC 1.3.5.1]
- CCDC5079_1449: fumarate reductase frdC [K00245; EC 1.3.5.1]
- CCDC5079_1450: fumarate reductase frdC [K00246]
- CCDC5079_1451: putative 4Fe-4S binding domain protein [K00247]
- CCDC5079_2887: two component sensor histidine kinase DEVS [K07682; EC 2.7.13.3]
- CCDC5079_2888: two component transcriptional regulatory protein DevR [K07695]
- CCDC5079_3389: hypothetical protein [K02283; EC 7.4.2.8]
- CCDC5079_3388: transmembrane protein [K12510]
- CCDC5079_2676: PII uridylyl-transferase [K00990; EC 2.7.7.59]
- CCDC5079_2677: PII uridylyl-transferase [K00990; EC 2.7.7.59]
- CCDC5079_2678: glnB, nitrogen regulatory protein P-II GlnB [K04751]
- CCDC5079_2623: glutamine synthetase [K01915; EC 6.3.1.2]
- CCDC5079_1735: glutamine synthetase glnA3 [K01915; EC 6.3.1.2]
- CCDC5079_2056: glutamine synthetase GLNA1 (glutamine synthase) (GS-I) [K01915; EC 6.3.1.2]
- CCDC5079_2059: glutamine synthetase [K01915; EC 6.3.1.2]
- CCDC5079_0844: acetyl-CoA acetyltransferase [K00626; EC 2.3.1.9]
- CCDC5079_0794: acetyl-CoA acetyltransferase [K00626; EC 2.3.1.9]
- CCDC5079_3264: acetyl-CoA acetyltransferase [K00626; EC 2.3.1.9]
- CCDC5079_3287: acetyl-CoA acetyltransferase [K00626; EC 2.3.1.9]
- CCDC5079_3297: acetyl-CoA acetyltransferase [K00626; EC 2.3.1.9]
- CCDC5079_1226: acetyl-CoA acetyltransferase [K00626; EC 2.3.1.9]
- CCDC5079_1724: acetyl-CoA acetyltransferase [K00626; EC 2.3.1.9]
- CCDC5079_0227: acetyl-CoA acetyltransferase [K00626; EC 2.3.1.9]
- CCDC5079_0992: acetyl-CoA acetyltransferase [K00626; EC 2.3.1.9]
- CCDC5079_3406: CRP/FNR family transcriptional regulator [K10914]
- CCDC5079_2248: transmembrane protein [K10914]
- CCDC5079_1499: cytochrome d ubiquinol oxidase, subunit I [K00425; EC 7.1.1.7]
- CCDC5079_1498: integral membrane cytochrome D ubiquinol oxidase (subunit II) cydB [K00426; EC 7.1.1.7]
- CCDC5079_2070: phosphotyrosine protein phosphatase PTPA [K25307; EC 3.1.3.48]
- CCDC5079_0055: endo-1,4-beta-glucanase [K01179; EC 3.2.1.4]
- CCDC5079_1006: cellulase celA2b [K01179; EC 3.2.1.4]
